KBase model GCF_000020965.1: Reactions with no subsystem (part 1 of 2)
Organism: Dictyoglomus thermophilum H-6-12
193 reactions and 155 genes.

- 24 UDP-N-acetylglucosamine + Anteisoheptadecanoyllipoteichoic acid (n=24), linked, unsubstituted <-> 24 UDP + Anteisoheptadecanoyllipoteichoic acid (n=24), linked, N-acetyl-D-glucosamine in the cytosol. anteisoheptadecanoyl-lipoteichoic acid synthesis (n=24), linked, N-acetylglucosamine substituted (EC 2.7.8.-), encoded by DICTH_RS04745.
- CoA + Myristoyl-ACP <-> Myristoyl-CoA + ACP in the cytosol. [Acyl-carrier-protein] acetyltransferase, encoded by DICTH_RS03805.
- Glycerol-3-phosphate + Myristoyl-CoA -> CoA + 1-tetradecanoyl-sn-glycerol 3-phosphate in the cytosol. myristoyl-glycerol-3-phosphate O-acyltransferase (EC 2.3.1.15), encoded by DICTH_RS08595 and DICTH_RS04990 and DICTH_RS06475.
- H+ + Myristoyl-CoA + 1-tetradecanoyl-sn-glycerol 3-phosphate -> CoA + 1,2-ditetradecanoyl-sn-glycerol 3-phosphate in the cytosol. myristoyl-1-acylglycerol-3-phosphate O-acyltransferase (EC 2.3.1.51), encoded by DICTH_RS04975 and DICTH_RS04970.
- CoA + H+ + Octodecanoyl-ACP <-> strcoa + ACP in the cytosol. stearyl-ACP:[acyl-carrier-protein] transferase (EC 2.3.1.3), encoded by DICTH_RS03805.
- H+ + strcoa + 1-octadecanoyl-sn-glycerol 3-phosphate -> CoA + 1,2-dioctadecanoyl-sn-glycerol 3-phosphate in the cytosol. stearoyl-1-acylglycerol-3-phosphate O-acyltransferase (EC 2.3.1.51), encoded by DICTH_RS04975 and DICTH_RS04970.
- CoA + 2 H+ + 13-methyl-tetra-decanoyl-ACP <-> fa3coa + ACP in the cytosol. 13-methyl-tetra-decanoyl-ACP:[acyl-carrier-protein] transferase (EC 2.3.1.0), encoded by DICTH_RS03805.
- Glycerol-3-phosphate + fa3coa -> CoA + 1-isopentadecanoyl-sn-glycerol 3-phosphate in the cytosol. isopentadecanoyl-glycerol-3-phosphate O-acyltransferase (EC 2.3.1.15), encoded by DICTH_RS08595 and DICTH_RS04990 and DICTH_RS06475.
- fa3coa + 1-isopentadecanoyl-sn-glycerol 3-phosphate -> CoA + H+ + 1,2-diisopentadecanoyl-sn-glycerol 3-phosphate in the cytosol. isopentadecanoyl-1-acylglycerol-3-phosphate O-acyltransferase (EC 2.3.1.51), encoded by DICTH_RS04975 and DICTH_RS04970.
- ATP + 1,2-Diisopentadecanoyl-sn-glycerol <-> ADP + 1,2-diisopentadecanoyl-sn-glycerol 3-phosphate in the cytosol. isopentadecanoyl-Diacylglycerol kinase (EC 2.7.1.107), encoded by DICTH_RS05835 and DICTH_RS05830.
- CTP + 1,2-diisopentadecanoyl-sn-glycerol 3-phosphate <-> PPi + H+ + CDP-1,2-diisopentadecanoylglycerol in the cytosol. isopentadecanoyl-phosphatidate cytidylyltransferase (EC 2.7.7.41), encoded by DICTH_RS05185.
- Glycerol-3-phosphate + CDP-1,2-diisopentadecanoylglycerol <-> CMP + Diisopentadecanoylphosphatidylglycerophosphate in the cytosol. isopentadecanoyl-CDPdiacylglycerol:sn-glycerol-3-phosphate 3-phosphatidyltransferase (EC 2.7.8.5), encoded by DICTH_RS06520 and DICTH_RS04775.
- 2-Methylbutyryl-CoA + ACP <-> CoA + H+ + 2-methylbutyryl-ACP in the cytosol. 2-methylbutanoyl-CoA:[acyl-carrier-protein] transferase (EC 2.3.1.0), encoded by DICTH_RS03805.
- Malonyl-acyl-carrierprotein- + 2-methylbutyryl-ACP -> CO2 + ACP + 4-methyl-3-oxo-hexanoyl-ACP in the cytosol. 4-methyl-3-oxo-hexanoyl-ACP:malonyl-[acyl-carrier-protein] C-acyltransferase (decarboxylating) (EC 2.3.1.0), encoded by DICTH_RS03820 and DICTH_RS03800.
- Isobutyryl-CoA + ACP <-> CoA + H+ + isobutyryl-ACP in the cytosol. 2-methylpropionyl-CoA:[acyl-carrier-protein] transferase (EC 2.3.1.0), encoded by DICTH_RS03805.
- Malonyl-acyl-carrierprotein- + isobutyryl-ACP -> CO2 + ACP + 4-methyl-3-oxo-pentanoyl-ACP in the cytosol. 2-methylpropionyl-ACP:malonyl-[acyl-carrier-protein] C-acyltransferase (decarboxylating) (EC 2.3.1.0), encoded by DICTH_RS03820 and DICTH_RS03800.
- CoA + 2 H+ + 14-methyl-hexa-decanoyl-ACP <-> fa12coa + ACP in the cytosol. 14-methyl-hexa-decanoyl-ACP:[acyl-carrier-protein] transferase (EC 2.3.1.0), encoded by DICTH_RS03805.
- fa12coa + 1-anteisoheptadecanoyl-sn-glycerol 3-phosphate -> CoA + H+ + 1,2-dianteisoheptadecanoyl-sn-glycerol 3-phosphate in the cytosol. anteisoheptadecanoyl-1-acylglycerol-3-phosphate O-acyltransferase (EC 2.3.1.51), encoded by DICTH_RS04975 and DICTH_RS04970.
- ATP + 1,2-Dianteisoheptadecanoyl-sn-glycerol <-> ADP + 1,2-dianteisoheptadecanoyl-sn-glycerol 3-phosphate in the cytosol. anteisoheptadecanoyl-Diacylglycerol kinase (EC 2.7.1.107), encoded by DICTH_RS05835 and DICTH_RS05830.
- CTP + 1,2-dianteisoheptadecanoyl-sn-glycerol 3-phosphate <-> PPi + H+ + CDP-1,2-dianteisoheptadecanoylglycerol in the cytosol. anteisoheptadecanoyl-phosphatidate cytidylyltransferase (EC 2.7.7.41), encoded by DICTH_RS05185.
- Glycerol-3-phosphate + CDP-1,2-dianteisoheptadecanoylglycerol <-> CMP + Dianteisoheptadecanoylphosphatidylglycerophosphate in the cytosol. anteisoheptadecanoyl-CDPdiacylglycerol:sn-glycerol-3-phosphate 3-phosphatidyltransferase (EC 2.7.8.5), encoded by DICTH_RS04775 and DICTH_RS06520.
- H2O + Dianteisoheptadecanoylphosphatidylglycerophosphate -> Phosphate + H+ + Dianteisoheptadecanoylphosphatidylglycerol in the cytosol. anteisoheptadecanoyl-Phosphatidylglycerophosphate phosphohydrolase (EC 3.1.3.27), no gene assigned.
- 2 Dianteisoheptadecanoylphosphatidylglycerol -> Glycerol + Anteisoheptadecanoylcardiolipin (B. subtilis) in the cytosol. anteisoheptadecanoyl-cardiolipin synthase, no gene assigned.
- 35.5403 H2O + 40.1102 ATP + 0.00309647 NAD + 0.00309647 NADP + 0.00309647 CoA + 0.00309647 FAD + 0.00309647 Pyridoxal phosphate + 0.00309647 S-Adenosyl-L-methionine + 0.219088 L-Glutamate + 0.00309647 Heme + 0.00309647 Mn2+ + 0.50987 Glycine + 0.00309647 Zn2+ + 0.427934 L-Alanine + 0.135407 GTP + 0.285438 L-Lysine + 0.200831 L-Aspartate + 0.00309647 GSH + 0.00309647 Sulfate + 0.246697 L-Arginine + 0.0841036 CTP + 0.219088 L-Glutamine + 0.179456 L-Serine + 0.00309647 TPP + 0.00309647 Cu2+ + 0.127801 L-Methionine + 0.0908319 UTP + 0.00309647 Ca2+ + 0.0472019 L-Tryptophan + 0.154519 L-Phenylalanine + 0.120677 L-Tyrosine + 0.0761465 L-Cysteine + 0.00309647 Tetrahydrofolate + 0.00309647 Cl- + 0.375389 L-Leucine + 0.021247 dATP + 0.00309647 Putrescine + 0.0792636 L-Histidine + 0.184355 L-Proline + 0.200831 L-Asparagine + 0.00309647 Co2+ + 0.352233 L-Valine + 0.211073 L-Threonine + 0.00309647 Calomide + 0.00309647 10-Formyltetrahydrofolate + 0.00309647 K+ + 0.00309647 Riboflavin + 0.0107998 dGTP + 0.00309647 Mg + 0.00309647 Spermidine + 0.241799 L-Isoleucine + 0.00309647 5-Methyltetrahydrofolate + 0.0107998 dCTP + 0.021247 TTP + 0.00309647 Siroheme + 0.0250106 Bactoprenyl diphosphate + 0.00309647 Fe2+ + 0.00309647 fe3 + 0.00309647 ACP + 0.00309647 2-Demethylmenaquinone 8 + 0.0250106 core oligosaccharide lipid A + 0.00309647 Menaquinone 8 + 0.010648 phosphatidylethanolamine dioctadecanoyl + 0.010648 Phosphatidylglycerol dioctadecanoyl + 0.00309647 Ubiquinone-8 + 0.0250106 Peptidoglycan polymer (n subunits) + 0.010648 Diisoheptadecanoylphosphatidylethanolamine + 0.010648 Dianteisoheptadecanoylphosphatidylethanolamine + 0.010648 Diisoheptadecanoylphosphatidylglycerol + 0.010648 Dianteisoheptadecanoylphosphatidylglycerol + 0.010648 Stearoylcardiolipin (B. subtilis) + 0.010648 Isoheptadecanoylcardiolipin (B. subtilis) + 0.010648 Anteisoheptadecanoylcardiolipin (B. subtilis) + Protein biosynthesis + DNA replication + RNA transcription -> 40 ADP + 39.9969 Phosphate + 0.484612 PPi + 40 H+ + 0.00309647 Dimethylbenzimidazole + 0.00309647 Cobinamide + Biomass + 0.00309647 apo-ACP + 0.0250106 Peptidoglycan polymer (n-1 subunits) in the cytosol. GramNegativeBiomass auto biomass, no gene assigned.
- Undecaprenyl-diphospho-N-acetylmuramoyl--N-acetylglucosamine-L-ala-D-glu-meso-2-6-diaminopimeloyl-D-ala-D-ala + Peptidoglycan polymer (n-1 subunits) <-> Bactoprenyl diphosphate + Peptidoglycan polymer (n subunits) in the cytosol. Peptidoglycan subunit synthesis, encoded by DICTH_RS04830.
- L-Serine + CDP-1,2-dianteisoheptadecanoylglycerol -> CMP + 2 H+ + Dianteisoheptadecanoylphosphatidylserine in the cytosol. anteisoheptadecanoyl-CDPdiacylglycerol-serine O-phosphatidyltransferase (EC 2.7.8.8), no gene assigned.
- 2 H+ + Dianteisoheptadecanoylphosphatidylserine -> CO2 + Dianteisoheptadecanoylphosphatidylethanolamine in the cytosol. anteisoheptadecanoyl-phosphatidylserine decarboxylase (EC 4.1.1.65), no gene assigned.
- Glycerol-3-phosphate + fa12coa -> CoA + 1-anteisoheptadecanoyl-sn-glycerol 3-phosphate in the cytosol. anteisoheptadecanoyl-glycerol-3-phosphate O-acyltransferase (EC 2.3.1.15), encoded by DICTH_RS08595 and DICTH_RS04990 and DICTH_RS06475.
- CoA + 2 H+ + 12-methyl-tetra-decanoyl-ACP <-> fa4coa + ACP in the cytosol. 12-methyl-tetra-decanoyl-ACP:[acyl-carrier-protein] transferase (EC 2.3.1.0), encoded by DICTH_RS03805.
- Glycerol-3-phosphate + fa4coa -> CoA + 1-anteisopentadecanoyl-sn-glycerol 3-phosphate in the cytosol. anteisopentadecanoyl-glycerol-3-phosphate O-acyltransferase (EC 2.3.1.15), encoded by DICTH_RS08595 and DICTH_RS04990 and DICTH_RS06475.
- fa4coa + 1-anteisopentadecanoyl-sn-glycerol 3-phosphate -> CoA + H+ + 1,2-dianteisopentadecanoyl-sn-glycerol 3-phosphate in the cytosol. anteisopentadecanoyl-1-acylglycerol-3-phosphate O-acyltransferase (EC 2.3.1.51), encoded by DICTH_RS04975 and DICTH_RS04970.
- CTP + 1,2-dianteisopentadecanoyl-sn-glycerol 3-phosphate <-> PPi + H+ + CDP-1,2-dianteisopentadecanoylglycerol in the cytosol. anteisopentadecanoyl-phosphatidate cytidylyltransferase (EC 2.7.7.41), encoded by DICTH_RS05185.
- Glycerol-3-phosphate + CDP-1,2-dianteisopentadecanoylglycerol <-> CMP + Dianteisopentadecanoylphosphatidylglycerophosphate in the cytosol. anteisopentadecanoyl-CDPdiacylglycerol:sn-glycerol-3-phosphate 3-phosphatidyltransferase (EC 2.7.8.5), encoded by DICTH_RS06520 and DICTH_RS04775.
- ATP + 1,2-Dianteisopentadecanoyl-sn-glycerol <-> ADP + 1,2-dianteisopentadecanoyl-sn-glycerol 3-phosphate in the cytosol. anteisopentadecanoyl-Diacylglycerol kinase (EC 2.7.1.107), encoded by DICTH_RS05835 and DICTH_RS05830.
- CoA + 2 H+ + 12-methyl-tridecanoyl-ACP <-> fa1coa + ACP in the cytosol. 12-methyl-tridecanoyl-ACP:[acyl-carrier-protein] transferase (EC 2.3.1.0), encoded by DICTH_RS03805.
- fa1coa + 1-isotetradecanoyl-sn-glycerol 3-phosphate -> CoA + H+ + 1,2-diisotetradecanoyl-sn-glycerol 3-phosphate in the cytosol. isotetradecanoyl-1-acylglycerol-3-phosphate O-acyltransferase (EC 2.3.1.51), encoded by DICTH_RS04975 and DICTH_RS04970.
- CTP + 1,2-diisotetradecanoyl-sn-glycerol 3-phosphate <-> PPi + H+ + CDP-1,2-diisotetradecanoylglycerol in the cytosol. isotetradecanoyl-phosphatidate cytidylyltransferase (EC 2.7.7.41), encoded by DICTH_RS05185.
- Glycerol-3-phosphate + CDP-1,2-diisotetradecanoylglycerol <-> CMP + Diisotetradecanoylphosphatidylglycerophosphate in the cytosol. isotetradecanoyl-CDPdiacylglycerol:sn-glycerol-3-phosphate 3-phosphatidyltransferase (EC 2.7.8.5), encoded by DICTH_RS06520 and DICTH_RS04775.
- ATP + 1,2-Diisotetradecanoyl-sn-glycerol <-> ADP + 1,2-diisotetradecanoyl-sn-glycerol 3-phosphate in the cytosol. isotetradecanoyl-Diacylglycerol kinase (EC 2.7.1.107), encoded by DICTH_RS05835 and DICTH_RS05830.
- Glycerol-3-phosphate + fa1coa -> CoA + 1-isotetradecanoyl-sn-glycerol 3-phosphate in the cytosol. isotetradecanoyl-glycerol-3-phosphate O-acyltransferase (EC 2.3.1.15), encoded by DICTH_RS08595 and DICTH_RS04990 and DICTH_RS06475.
- CoA + 2 H+ + 15-methyl-hexa-decanoyl-ACP <-> fa11coa + ACP in the cytosol. 15-methyl-hexa-decanoyl-ACP:[acyl-carrier-protein] transferase (EC 2.3.1.0), encoded by DICTH_RS03805.
- Glycerol-3-phosphate + fa11coa -> CoA + 1-isoheptadecanoyl-sn-glycerol 3-phosphate in the cytosol. isoheptadecanoyl-glycerol-3-phosphate O-acyltransferase (EC 2.3.1.15), encoded by DICTH_RS08595 and DICTH_RS04990 and DICTH_RS06475.
- fa11coa + 1-isoheptadecanoyl-sn-glycerol 3-phosphate -> CoA + H+ + 1,2-diisoheptadecanoyl-sn-glycerol 3-phosphate in the cytosol. isoheptadecanoyl-1-acylglycerol-3-phosphate O-acyltransferase (EC 2.3.1.51), encoded by DICTH_RS04975 and DICTH_RS04970.
- ATP + 1,2-Diisoheptadecanoyl-sn-glycerol <-> ADP + 1,2-diisoheptadecanoyl-sn-glycerol 3-phosphate in the cytosol. isoheptadecanoyl-Diacylglycerol kinase (EC 2.7.1.107), encoded by DICTH_RS05835 and DICTH_RS05830.
- CTP + 1,2-diisoheptadecanoyl-sn-glycerol 3-phosphate <-> PPi + H+ + CDP-1,2-diisoheptadecanoylglycerol in the cytosol. isoheptadecanoyl-phosphatidate cytidylyltransferase (EC 2.7.7.41), encoded by DICTH_RS05185.
- Glycerol-3-phosphate + CDP-1,2-diisoheptadecanoylglycerol <-> CMP + Diisoheptadecanoylphosphatidylglycerophosphate in the cytosol. isoheptadecanoyl-CDPdiacylglycerol:sn-glycerol-3-phosphate 3-phosphatidyltransferase (EC 2.7.8.5), encoded by DICTH_RS06520 and DICTH_RS04775.
- H2O + Diisoheptadecanoylphosphatidylglycerophosphate -> Phosphate + H+ + Diisoheptadecanoylphosphatidylglycerol in the cytosol. isoheptadecanoyl-Phosphatidylglycerophosphate phosphohydrolase (EC 3.1.3.27), no gene assigned.
- 2 Diisoheptadecanoylphosphatidylglycerol -> Glycerol + Isoheptadecanoylcardiolipin (B. subtilis) in the cytosol. isoheptadecanoyl-cardiolipin synthase, no gene assigned.
- L-Serine + CDP-1,2-diisoheptadecanoylglycerol -> CMP + 2 H+ + Diisoheptadecanoylphosphatidylserine in the cytosol. isoheptadecanoyl-CDPdiacylglycerol-serine O-phosphatidyltransferase (EC 2.7.8.8), no gene assigned.
- 2 H+ + Diisoheptadecanoylphosphatidylserine -> CO2 + Diisoheptadecanoylphosphatidylethanolamine in the cytosol. isoheptadecanoyl-phosphatidylserine decarboxylase (EC 4.1.1.65), no gene assigned.
- CoA + 2 H+ + 14-methyl-pentadecanoyl-ACP <-> fa6coa + ACP in the cytosol. 14-methyl-pentadecanoyl-ACP:[acyl-carrier-protein] transferase (EC 2.3.1.0), encoded by DICTH_RS03805.
- fa6coa + 1-isohexadecanoyl-sn-glycerol 3-phosphate -> CoA + H+ + 1,2-diisohexadecanoyl-sn-glycerol 3-phosphate in the cytosol. isohexadecanoyl-1-acylglycerol-3-phosphate O-acyltransferase (EC 2.3.1.51), encoded by DICTH_RS04975 and DICTH_RS04970.
- CTP + 1,2-diisohexadecanoyl-sn-glycerol 3-phosphate <-> PPi + H+ + CDP-1,2-diisohexadecanoylglycerol in the cytosol. isohexadecanoyl-phosphatidate cytidylyltransferase (EC 2.7.7.41), encoded by DICTH_RS05185.
- Glycerol-3-phosphate + CDP-1,2-diisohexadecanoylglycerol <-> CMP + Diisohexadecanoylphosphatidylglycerophosphate in the cytosol. isohexadecanoyl-CDPdiacylglycerol:sn-glycerol-3-phosphate 3-phosphatidyltransferase (EC 2.7.8.5), encoded by DICTH_RS04775 and DICTH_RS06520.
- ATP + 1,2-Diisohexadecanoyl-sn-glycerol <-> ADP + 1,2-diisohexadecanoyl-sn-glycerol 3-phosphate in the cytosol. isohexadecanoyl-Diacylglycerol kinase (EC 2.7.1.107), encoded by DICTH_RS05835 and DICTH_RS05830.
- Glycerol-3-phosphate + fa6coa -> CoA + 1-isohexadecanoyl-sn-glycerol 3-phosphate in the cytosol. isohexadecanoyl-glycerol-3-phosphate O-acyltransferase (EC 2.3.1.15), encoded by DICTH_RS08595 and DICTH_RS04990 and DICTH_RS06475.
- Isovaleryl-CoA + ACP <-> CoA + H+ + isovaleryl-ACP in the cytosol. 3-methylbutanoyl-CoA:[acyl-carrier-protein] transferase (EC 2.3.1.0), encoded by DICTH_RS03805.
- Malonyl-acyl-carrierprotein- + isovaleryl-ACP -> CO2 + ACP + 5-methyl-3-oxo-hexanoyl-ACP in the cytosol. 3-methylbutanoyl-ACP:malonyl-[acyl-carrier-protein] C-acyltransferase (decarboxylating) (EC 2.3.1.0), encoded by DICTH_RS03820 and DICTH_RS03800.
- NADPH + H+ + 5-methyl-3-oxo-hexanoyl-ACP <-> NADP + 5-methyl-3-hydroxy-hexanoyl-ACP in the cytosol. 5-methyl-3-oxo-hexanoyl-ACP:NADP+ oxidoreductase (EC 1.1.1.0), encoded by DICTH_RS03810 and DICTH_RS01430.
- 5-methyl-3-hydroxy-hexanoyl-ACP -> H2O + 5-methyl-trans-hex-2-enoyl-ACP in the cytosol. 5-methyl-3-hydroxy-hexanoyl-ACP hydro-lyase (EC 4.2.1.0), no gene assigned.
- NADH + H+ + 5-methyl-trans-hex-2-enoyl-ACP -> NAD + 5-methyl-hexanoyl-ACP in the cytosol. 5-methyl-trans-hex-2-enoyl-ACP:NAD+ oxidoreductase (A-specific) (EC 1.3.1.0), encoded by DICTH_RS01305.
- Malonyl-acyl-carrierprotein- + 5-methyl-hexanoyl-ACP -> CO2 + ACP + 7-methyl-3-oxo-octanoyl-ACP in the cytosol. 5-methyl-hexanoyl-ACP:malonyl-[acyl-carrier-protein] C-acyltransferase (decarboxylating) (EC 2.3.1.0), encoded by DICTH_RS03820 and DICTH_RS03800.
- NADPH + H+ + 7-methyl-3-oxo-octanoyl-ACP <-> NADP + 7-methyl-3-hydroxy-octanoyl-ACP in the cytosol. 7-methyl-3-oxo-octanoyl-ACP:NADP+ oxidoreductase (EC 1.1.1.0), encoded by DICTH_RS03810 and DICTH_RS01430.
- 7-methyl-3-hydroxy-octanoyl-ACP -> H2O + 7-methyl-trans-oct-2-enoyl-ACP in the cytosol. 7-methyl-3-hydroxy-octanoyl-ACP hydro-lyase (EC 4.2.1.0), no gene assigned.
- NADH + H+ + 7-methyl-trans-oct-2-enoyl-ACP -> NAD + 7-methyl-octanoyl-ACP in the cytosol. 7-methyl-trans-oct-2-enoyl-ACP:NAD+ oxidoreductase (A-specific) (EC 1.3.1.0), encoded by DICTH_RS01305.
- Malonyl-acyl-carrierprotein- + 7-methyl-octanoyl-ACP -> CO2 + ACP + 9-methyl-3-oxo-decanoyl-ACP in the cytosol. 7-methyl-octanoyl-ACP:malonyl-[acyl-carrier-protein] C-acyltransferase (decarboxylating) (EC 2.3.1.0), encoded by DICTH_RS03820 and DICTH_RS03800.
- NADPH + H+ + 9-methyl-3-oxo-decanoyl-ACP <-> NADP + 9-methyl-3-hydroxy-decanoyl-ACP in the cytosol. 9-methyl-3-oxo-decanoyl-ACP:NADP+ oxidoreductase (EC 1.1.1.0), encoded by DICTH_RS03810 and DICTH_RS01430.
- 9-methyl-3-hydroxy-decanoyl-ACP -> H2O + 9-methyl-trans-dec-2-enoyl-ACP in the cytosol. 9-methyl-3-hydroxy-decanoyl-ACP hydro-lyase (EC 4.2.1.0), no gene assigned.
- NADH + H+ + 9-methyl-trans-dec-2-enoyl-ACP -> NAD + 9-methyl-decanoyl-ACP in the cytosol. 9-methyl-trans-dec-2-enoyl-ACP:NAD+ oxidoreductase (A-specific) (EC 1.3.1.0), encoded by DICTH_RS01305.
- Malonyl-acyl-carrierprotein- + 9-methyl-decanoyl-ACP -> CO2 + ACP + 11-methyl-3-oxo-dodecanoyl-ACP in the cytosol. 9-methyl-decanoyl-ACP:malonyl-[acyl-carrier-protein] C-acyltransferase (decarboxylating) (EC 2.3.1.0), encoded by DICTH_RS03820 and DICTH_RS03800.
- NADPH + H+ + 11-methyl-3-oxo-dodecanoyl-ACP <-> NADP + 11-methyl-3-hydroxy-dodecanoyl-ACP in the cytosol. 11-methyl-3-oxo-dodecanoyl-ACP:NADP+ oxidoreductase (EC 1.1.1.0), encoded by DICTH_RS03810 and DICTH_RS01430.
- 11-methyl-3-hydroxy-dodecanoyl-ACP -> H2O + 11-methyl-trans-dodec-2-enoyl-ACP in the cytosol. 11-methyl-3-hydroxy-dodecanoyl-ACP hydro-lyase (EC 4.2.1.0), no gene assigned.
- NADH + H+ + 11-methyl-trans-dodec-2-enoyl-ACP -> NAD + 11-methyl-dodecanoyl-ACP in the cytosol. 11-methyl-trans-dodec-2-enoyl-ACP:NAD+ oxidoreductase (A-specific) (EC 1.3.1.0), encoded by DICTH_RS01305.
- Malonyl-acyl-carrierprotein- + 11-methyl-dodecanoyl-ACP -> CO2 + ACP + 13-methyl-3-oxo-tetra-decanoyl-ACP in the cytosol. 11-methyl-dodecanoyl-ACP:malonyl-[acyl-carrier-protein] C-acyltransferase (decarboxylating) (EC 2.3.1.0), encoded by DICTH_RS03820 and DICTH_RS03800.
- NADPH + H+ + 13-methyl-3-oxo-tetra-decanoyl-ACP <-> NADP + 13-methyl-3-hydroxy-tetra-decanoyl-ACP in the cytosol. 13-methyl-3-oxo-tetra-decanoyl-ACP:NADP+ oxidoreductase (EC 1.1.1.0), encoded by DICTH_RS03810 and DICTH_RS01430.
- 13-methyl-3-hydroxy-tetra-decanoyl-ACP -> H2O + 13-methyl-trans-tetra-dec-2-enoyl-ACP in the cytosol. 13-methyl-3-hydroxy-tetra-decanoyl-ACP hydro-lyase (EC 4.2.1.0), no gene assigned.
- NADH + H+ + 13-methyl-trans-tetra-dec-2-enoyl-ACP -> NAD + 13-methyl-tetra-decanoyl-ACP in the cytosol. 13-methyl-trans-tetra-dec-2-enoyl-ACP:NAD+ oxidoreductase (A-specific) (EC 1.3.1.0), encoded by DICTH_RS01305.
- Malonyl-acyl-carrierprotein- + 13-methyl-tetra-decanoyl-ACP -> CO2 + ACP + 15-methyl-3-oxo-hexa-decanoyl-ACP in the cytosol. 13-methyl-tetra-decanoyl-ACP:malonyl-[acyl-carrier-protein] C-acyltransferase (decarboxylating) (EC 2.3.1.0), encoded by DICTH_RS03820 and DICTH_RS03800.
- NADPH + H+ + 15-methyl-3-oxo-hexa-decanoyl-ACP <-> NADP + 15-methyl-3-hydroxy-hexa-decanoyl-ACP in the cytosol. 15-methyl-3-oxo-hexa-decanoyl-ACP:NADP+ oxidoreductase (EC 1.1.1.0), encoded by DICTH_RS03810 and DICTH_RS01430.
- 15-methyl-3-hydroxy-hexa-decanoyl-ACP -> H2O + 15-methyl-trans-hexa-dec-2-enoyl-ACP in the cytosol. 15-methyl-3-hydroxy-hexa-decanoyl-ACP hydro-lyase (EC 4.2.1.0), no gene assigned.
- NADH + H+ + 15-methyl-trans-hexa-dec-2-enoyl-ACP -> NAD + 15-methyl-hexa-decanoyl-ACP in the cytosol. 15-methyl-trans-hexa-dec-2-enoyl-ACP:NAD+ oxidoreductase (A-specific) (EC 1.3.1.0), encoded by DICTH_RS01305.
- NADPH + H+ + 4-methyl-3-oxo-pentanoyl-ACP <-> NADP + 4-methyl-3-hydroxy-pentanoyl-ACP in the cytosol. 4-methyl-3-oxo-pentanoyl-ACP:NADP+ oxidoreductase (EC 1.1.1.0), encoded by DICTH_RS03810 and DICTH_RS01430.
- NADPH + H+ + 4-methyl-3-oxo-hexanoyl-ACP <-> NADP + 4-methyl-3-hydroxy-hexanoyl-ACP in the cytosol. 4-methyl-3-oxo-hexanoyl-ACP:NADP+ oxidoreductase (EC 1.1.1.0), encoded by DICTH_RS03810 and DICTH_RS01430.
- 4-methyl-3-hydroxy-hexanoyl-ACP -> H2O + 4-methyl-trans-hex-2-enoyl-ACP in the cytosol. 4-methyl-3-hydroxy-hexanoyl-ACP hydro-lyase (EC 4.2.1.0), no gene assigned.
- NADH + H+ + 4-methyl-trans-hex-2-enoyl-ACP -> NAD + 4-methyl-hexanoyl-ACP in the cytosol. 4-methyl-trans-hex-2-enoyl-ACP:NAD+ oxidoreductase (A-specific) (EC 1.3.1.0), encoded by DICTH_RS01305.
- Malonyl-acyl-carrierprotein- + 4-methyl-hexanoyl-ACP -> CO2 + ACP + 6-methyl-3-oxo-octanoyl-ACP in the cytosol. 4-methyl-hexanoyl-ACP:malonyl-[acyl-carrier-protein] C-acyltransferase (decarboxylating) (EC 2.3.1.0), encoded by DICTH_RS03820 and DICTH_RS03800.
- NADPH + H+ + 6-methyl-3-oxo-octanoyl-ACP <-> NADP + 6-methyl-3-hydroxy-octanoyl-ACP in the cytosol. 6-methyl-3-oxo-octanoyl-ACP:NADP+ oxidoreductase (EC 1.1.1.0), encoded by DICTH_RS03810 and DICTH_RS01430.
- 6-methyl-3-hydroxy-octanoyl-ACP -> H2O + 6-methyl-trans-oct-2-enoyl-ACP in the cytosol. 6-methyl-3-hydroxy-octanoyl-ACP hydro-lyase (EC 4.2.1.0), no gene assigned.
- NADH + H+ + 6-methyl-trans-oct-2-enoyl-ACP -> NAD + 6-methyl-octanoyl-ACP in the cytosol. 6-methyl-trans-oct-2-enoyl-ACP:NAD+ oxidoreductase (A-specific) (EC 1.3.1.0), encoded by DICTH_RS01305.
- Malonyl-acyl-carrierprotein- + 6-methyl-octanoyl-ACP -> CO2 + ACP + 8-methyl-3-oxo-decanoyl-ACP in the cytosol. 6-methyl-octanoyl-ACP:malonyl-[acyl-carrier-protein] C-acyltransferase (decarboxylating) (EC 2.3.1.0), encoded by DICTH_RS03820 and DICTH_RS03800.